Glycine, serine and threonine metabolism in an organism or community that the file does not name
Subsystem of E_coli_H10407 (behzadk/ParaGEM), a genome-scale metabolic model of an organism or community that the file does not name. It holds 3 reactions and 1 gene.
The model file names no subsystems; reactions are grouped by the subsystem or pathway that their identifiers have in BiGG, VMH, KEGG or MetaCyc, so a group may be only a fragment of its pathway.

reaction | equation | compartment | EC | gene rule | PMID
BETALDHx: Betaine-aldehyde dehydrogenase | Betaine aldehyde + H2O + NAD+ -> Glycine betaine + 2 H+ + NADH | cytosol | 1.2.1.8 | CBI99873_1 | -
BHMT: Betaine-homocysteine S-methyltransferase | Glycine betaine + L-Homocysteine -> L-Methionine + N,N-Dimethylglycine | cytosol | 2.1.1.5 | - | -
DMGDH | FAD + H2O + N,N-Dimethylglycine <-> FADH2 + Formaldehyde + Sarcosine | cytosol | - | - | -